Cardiolipin Biosynthesis CL(a-13:0/14:0/i-21:0/25:0) (SMP0675601)

Organism: Rattus norvegicus
Category: Metabolite Pathway / Metabolic
Propagated by homology from SMP0230874

Summary
Cardiolipin (CL) is an important component of the inner mitochondrial membrane where it constitutes about 20% of the total lipid composition. It is essential for the optimal function of numerous enzymes that are involved in mitochondrial energy metabolism (Wikipedia). Cardiolipin biosynthesis occurs mainly in the mitochondria, but there also exists an alternative synthesis route for CDP-diacylglycerol that takes place in the endoplasmic reticulum. This second route may supplement this pathway. All membrane-localized enzymes are coloured dark green in the image. First, dihydroxyacetone phosphate (or glycerone phosphate) from glycolysis is used by the cytosolic enzyme glycerol-3-phosphate dehydrogenase [NAD(+)] to synthesize sn-glycerol 3-phosphate. Second, the mitochondrial outer membrane enzyme glycerol-3-phosphate acyltransferase esterifies an acyl-group to the sn-1 position of sn-glycerol 3-phosphate to form 1-acyl-sn-glycerol 3-phosphate (lysophosphatidic acid or LPA). Third, the enzyme 1-acyl-sn-glycerol-3-phosphate acyltransferase converts LPA into phosphatidic acid (PA or 1,2-diacyl-sn-glycerol 3-phosphate) by esterifying an acyl-group to the sn-2 position of the glycerol backbone. PA is then transferred to the inner mitochondrial membrane to continue cardiolipin synthesis. Fourth, magnesium-dependent phosphatidate cytidylyltransferase catalyzes the conversion of PA into CDP-diacylglycerol. Fifth, CDP-diacylglycerol--glycerol-3-phosphate 3-phosphatidyltransferase synthesizes phosphatidylglycerophosphate (PGP). Sixth, phosphatidylglycerophosphatase and protein-tyrosine phosphatase dephosphorylates PGP to form phosphatidylglycerol (PG). Last, cardiolipin synthase catalyzes the synthesis of cardiolipin by transferring a phosphatidyl group from a second CDP-diacylglycerol to PG. It requires a divalent metal cation cofactor.

References
PMID 15057822, PMID 22673903, PMID 15489334, PMID 15632090